L_acidophilus_NCFM (cumbof/muODE): 5-aminoimidazole ribonucleotide biosynthesis I
Organism: an organism or community that the file does not name
5 reactions and 5 genes.

- H2O + PRPP + L-Glutamine → PPi + H+ + L-Glutamate + 5-Phosphoribosylamine in the cytosol. 5-phosphoribosylamine:diphosphate phospho-alpha-D-ribosyltransferase (glutamate-amidating) (EC 2.4.2.14), encoded by NC_006814_3_1473.
- ATP + Glycine + 5-Phosphoribosylamine → Phosphate + H+ + ADP + GAR in the cytosol. 5-Phospho-D-ribosylamine:glycine ligase (ADP-forming) (EC 6.3.4.13), encoded by NC_006814_3_1469.
- 10-Formyltetrahydrofolate + GAR ⇌ H+ + Tetrahydrofolate + N-Formyl-GAR in the cytosol. 10-Formyltetrahydrofolate:5'-phosphoribosylglycinamide formyltransferase (EC 2.1.2.2), no gene assigned.
- H2O + ATP + L-Glutamine + N-Formyl-GAR → Phosphate + H+ + ADP + L-Glutamate + 5'-Phosphoribosylformylglycinamidine in the cytosol. 5'-Phosphoribosylformylglycinamide:L-glutamine amido-ligase (ADP-forming) (EC 6.3.5.3), encoded by NC_006814_3_1474 and NC_006814_3_1475.
- ATP + 5'-Phosphoribosylformylglycinamidine → Phosphate + H+ + ADP + AIR in the cytosol. 2-(Formamido)-N1-(5-phosphoribosyl)acetamidine cyclo-ligase (ADP-forming) (EC 6.3.3.1), encoded by NC_006814_3_1472.